A KEGG organism pathway
Organism: Ehrlichia chaffeensis Osceola (Prokaryotes > Bacteria > Alphaproteobacteria > Ehrlichia)
Projected from a reference pathway through KEGG orthologs, so not all of it need apply to this organism.
Only part of this genome's gene assignments is listed here.

Reaction sequence 1
1. Pyruvate + Thiamin diphosphate => 2-(alpha-Hydroxyethyl)thiamine diphosphate. Pyruvate + Thiamin diphosphate <=> 2-(alpha-Hydroxyethyl)thiamine diphosphate + CO2 (R00014, EC 1.2.4.1). Catalysed by pyruvate dehydrogenase E1 component subunit alpha: pdhA (ECHOSC_0191); pyruvate dehydrogenase E1 component subunit beta: ECHOSC_0938.
2. 2-(alpha-Hydroxyethyl)thiamine diphosphate + Enzyme N6-(lipoyl)lysine <=> [Dihydrolipoyllysine-residue acetyltransferase] S-acetyldihydrolipoyllysine + Thiamin diphosphate (R03270, EC 1.2.4.1). Catalysed by pyruvate dehydrogenase E1 component subunit alpha: pdhA; pyruvate dehydrogenase E1 component subunit beta: ECHOSC_0938.
3. [Dihydrolipoyllysine-residue acetyltransferase] S-acetyldihydrolipoyllysine <=> Acetyl-CoA + Enzyme N6-(dihydrolipoyl)lysine. Acetyl-CoA + Enzyme N6-(dihydrolipoyl)lysine <=> CoA + [Dihydrolipoyllysine-residue acetyltransferase] S-acetyldihydrolipoyllysine (R02569, EC 2.3.1.12). Catalysed by pyruvate dehydrogenase E2 component (dihydrolipoyllysine-residue acetyltransferase): ECHOSC_0981.
Alternative to steps 1-3: Pyruvate => Acetyl-CoA. Pyruvate + CoA + NAD+ <=> Acetyl-CoA + CO2 + NADH + H+ (R00209, EC 1.2.1.104). Catalysed by pyruvate dehydrogenase E1 component subunit alpha: pdhA; pyruvate dehydrogenase E1 component subunit beta: ECHOSC_0938; dihydrolipoyl dehydrogenase: ECHOSC_0451, ECHOSC_0890; pyruvate dehydrogenase E2 component (dihydrolipoyllysine-residue acetyltransferase): ECHOSC_0981.
4. Enzyme N6-(dihydrolipoyl)lysine <=> Enzyme N6-(lipoyl)lysine. Enzyme N6-(dihydrolipoyl)lysine + NAD+ <=> Enzyme N6-(lipoyl)lysine + NADH + H+ (R07618, EC 1.8.1.4). Catalysed by dihydrolipoyl dehydrogenase: ECHOSC_0451, ECHOSC_0890.

Reaction sequence 2
1. (S)-Malate <=> Pyruvate + CO2. (S)-Malate + NADP+ <=> Pyruvate + CO2 + NADPH + H+ (R00216, EC 1.1.1.40). Catalysed by malate dehydrogenase (oxaloacetate-decarboxylating)(NADP+): tme (ECHOSC_0913).
2. Pyruvate <=> Phosphoenolpyruvate. ATP + Pyruvate + Orthophosphate <=> AMP + Phosphoenolpyruvate + Diphosphate (R00206, EC 2.7.9.1). Catalysed by pyruvate, orthophosphate dikinase: ppdK (ECHOSC_0287).

Further reactions
Oxaloacetate <=> (S)-Malate. (S)-Malate + NAD+ <=> Oxaloacetate + NADH + H+ (R00342, EC 1.1.1.37). Catalysed by malate dehydrogenase: mdh (ECHOSC_0574).
(S)-Malate <=> Fumarate. (S)-Malate <=> Fumarate + H2O (R01082, EC 4.2.1.2). Catalysed by fumarate hydratase, class II: fumC (ECHOSC_0329).

Name of this pathway: Pyruvate metabolism - Ehrlichia chaffeensis Osceola
KEGG pathway echs00620
Class: Metabolism > Carbohydrate metabolism

Modules complete in this genome
Pyruvate oxidation, pyruvate => acetyl-CoA (M00307)
CAM (Crassulacean acid metabolism), light (M00169)
